One subsystem of Generated by homology with MetaCyc database (JunGeng/Microbiota-D3), a genome-scale metabolic model of Pseudoflavonifractor capillosus ATCC 29799: 4 reactions and 4 genes.

1. butanol dehydrogenase;butyraldehyde reductase
   butan-1-ol + NAD+ <=> butan-1-al + NADH + H+  (system)
   Genes: WP_006574515.1 or WP_040647233.1
   Rhea 33199; KEGG R03544

2. butanal reductase;butanal reducatase;butanol dehydrogenase, EC 1.1.1.2
   butan-1-ol + NADP+ <=> butan-1-al + NADPH + H+  (system)
   Genes: WP_006572777.1
   KEGG R03545

3. butanal dehydrogenase, EC 1.2.1.57
   butan-1-al + CoA + NAD(P)+ <=> butanoyl-CoA + NADH-P-OR-NOP + H+  (system)
   Genes: WP_040647233.1
   Rhea 22975, 22971; KEGG R01173

4. pyruvate synthase;pyruvate:ferredoxin oxidoreductase;pyruvate ferredoxin oxidoreductase;pyruvate-ferredoxin oxidoreductase, EC 1.2.7.1
   CoA + 2 Oxidized-ferredoxins + pyruvate <=> acetyl-CoA + CO2 + H+ + 2 Reduced-ferredoxins  (system)
   Genes: WP_006571121.1
   Rhea 12768; KEGG R01196

Genes: WP_006574515.1, WP_040647233.1, WP_006572777.1, WP_006571121.1

Subsystem: pyruvate fermentation to butanol I